Thiamine metabolism in Bradyrhizobium sp.
Subsystem of KBase model GCF_900011245.1, a genome-scale metabolic model of Bradyrhizobium sp.. It holds 6 reactions and 7 genes.
The model file names no subsystems; reactions are grouped by the subsystem or pathway that their identifiers have in BiGG, VMH, KEGG or MetaCyc, so a group may be only a fragment of its pathway.

- ATP + Toxopyrimidine <-> ADP + H+ + 4-Amino-5-phosphomethyl-2-methylpyrimidine in the cytosol. ATP:4-amino-5-hydroxymethyl-2-methylpyrimidine 5-phosphotransferase (EC 2.7.1.49), encoded by BN2626_RS27905.
- ATP + H+ + 4-Amino-5-phosphomethyl-2-methylpyrimidine <-> ADP + 4-Amino-2-methyl-5-diphosphomethylpyrimidine in the cytosol. ATP:4-amino-2-methyl-5-phosphomethylpyrimidine phosphotransferase (EC 2.7.4.7), encoded by BN2626_RS27905.
- 4-Methyl-5--2-phosphoethyl-thiazole + 4-Amino-2-methyl-5-diphosphomethylpyrimidine <-> PPi + Thiamine phosphate in the cytosol. 2-methyl-4-amino-5-hydroxymethylpyrimidine-diphosphate:4-methyl-5-(2-phosphoethyl)-thiazole 2-methyl-4-aminopyridine-5-methenyltransferase (EC 2.5.1.3), encoded by BN2626_RS20845 and BN2626_RS24245.
- ATP + H+ + Thiamine phosphate <-> ADP + TPP in the cytosol. ATP:thiamin-phosphate phosphotransferase (EC 2.7.4.16), encoded by BN2626_RS31770.
- Glycine -> 3 H+ + Iminoglycine in the cytosol. glycine oxidase (EC 1.4.3.19), encoded by BN2626_RS24260 and BN2626_RS25370.
- Pyruvate + H+ + Glyceraldehyde3-phosphate -> CO2 + 1-deoxy-D-xylulose5-phosphate in the cytosol. 1-Deoxy-D-xylulose-5-phosphate pyruvate-lyase (carboxylating) (EC 2.2.1.7), encoded by BN2626_RS10050.